A KEGG organism pathway
Organism: Malurus melanocephalus (red-backed fairy wren) (Eukaryotes > Animals > Birds > Passeriformes) (part 7 of 13)
The steps and any description are KEGG's general ones. This genome's genes are matched to them by orthology.

[Further reactions]
- L-Tyrosine <=> Tyramine. L-Tyrosine <=> Tyramine + CO2 (R00736, EC 4.1.1.28). Catalysed by aromatic-L-amino-acid/L-tryptophan decarboxylase: DDC.
- Ammonia <=> L-Glutamine. ATP + L-Glutamate + Ammonia <=> ADP + Orthophosphate + L-Glutamine (R00253, EC 6.3.1.2). Catalysed by glutamine synthetase: 130580691, GLUL (130583581).
- (2R)-3-Sulfolactate <=> 3-Sulfopyruvate. (2R)-3-Sulfolactate + NAD+ <=> 3-Sulfopyruvate + NADH + H+ (R07136, EC 1.1.1.37). Catalysed by malate dehydrogenase: MDH1; malate dehydrogenase: MDH2.
- N-Acetylornithine <=> L-Ornithine. N-Acetylornithine + H2O <=> Acetate + L-Ornithine (R00669, EC 3.5.1.14). Catalysed by aminoacylase: ACY1 (130578572).
- L-Aspartate <=> beta-Alanine. L-Aspartate <=> beta-Alanine + CO2 (R00489, EC 4.1.1.11, 4.1.1.15). Catalysed by glutamate decarboxylase: GAD1, GAD2; sulfinoalanine decarboxylase / aspartate 1-decarboxylase: GADL1 (130581741), 130587082.
- Acetoacetate <=> (R)-3-Hydroxybutanoate. (R)-3-Hydroxybutanoate + NAD+ <=> Acetoacetate + NADH + H+ (R01361, EC 1.1.1.30). Catalysed by 3-hydroxybutyrate dehydrogenase: BDH1 (130583310), 130583314.
- Spermine <=> 3-Aminopropanal. Spermine + Oxygen + H2O <=> Spermidine + 3-Aminopropanal + Hydrogen peroxide (R09076, EC 1.5.3.16). Catalysed by spermine oxidase: SMOX (130575424).
- 3-Aminopropanal <=> beta-Alanine. 3-Aminopropanal + NAD+ + H2O <=> beta-Alanine + NADH + H+ (R00904, EC 1.2.1.3, 1.2.1.5). Catalysed by aldehyde dehydrogenase (NAD+): ALDH3A2, ALDH2, ALDH16A1; aldehyde dehydrogenase (NAD(P)+): 130583327, 130583330; aldehyde dehydrogenase family 9 member A1: ALDH9A1; aldehyde dehydrogenase family 7 member A1: ALDH7A1.
- dTDP-glucose <=> dTDP-4-oxo-6-deoxy-D-glucose. dTDP-glucose <=> dTDP-4-oxo-6-deoxy-D-glucose + H2O (R06513, EC 4.2.1.46). Catalysed by dTDP-glucose 4,6-dehydratase: TGDS (130577796).
- N-Acetyl-alpha-D-galactosamine 1-phosphate <=> UDP-N-acetyl-D-galactosamine. UTP + N-Acetyl-alpha-D-galactosamine 1-phosphate <=> Diphosphate + UDP-N-acetyl-D-galactosamine (R10183, EC 2.7.7.83). Catalysed by UDP-N-acetylglucosamine/UDP-N-acetylgalactosamine diphosphorylase: UAP1, UAP1L1.
- Progesterone <=> 11-Deoxycorticosterone. Progesterone + [Reduced NADPH---hemoprotein reductase] + Oxygen <=> 11-Deoxycorticosterone + [Oxidized NADPH---hemoprotein reductase] + H2O (R02213, EC 1.14.14.16). Catalysed by steroid 21-monooxygenase: 130588046.
- Glycerone <=> Glycerone phosphate. ATP + Glycerone <=> ADP + Glycerone phosphate (R01011, EC 2.7.1.29). Catalysed by triose/dihydroxyacetone kinase / FAD-AMP lyase (cyclizing): TKFC (130580109).
- L-Arginine <=> Agmatine. L-Arginine <=> Agmatine + CO2 (R00566, EC 4.1.1.19). Catalysed by arginine decarboxylase: AZIN2 (130584852).
- (S)-Malate <=> Pyruvate + CO2. (S)-Malate + NADP+ <=> Pyruvate + CO2 + NADPH + H+ (R00216, EC 1.1.1.40). Catalysed by malate dehydrogenase (oxaloacetate-decarboxylating)(NADP+): ME1 (130575613), ME3 (130577952).
- Sulfate <=> Adenylyl sulfate. ATP + Sulfate <=> Diphosphate + Adenylyl sulfate (R00529, EC 2.7.7.4). Catalysed by 3'-phosphoadenosine 5'-phosphosulfate synthase: PAPSS1 (130581140), PAPSS2 (130585333).
- Adenylyl sulfate <=> 3'-Phosphoadenylyl sulfate. ATP + Adenylyl sulfate <=> ADP + 3'-Phosphoadenylyl sulfate (R00509, EC 2.7.1.25). Catalysed by 3'-phosphoadenosine 5'-phosphosulfate synthase: PAPSS1, PAPSS2.
- 2,5-Dioxopentanoate <=> 2-Oxoglutarate. 2,5-Dioxopentanoate + NADP+ + H2O <=> 2-Oxoglutarate + NADPH + H+ (R00264, EC 1.2.1.3). Catalysed by aldehyde dehydrogenase (NAD+): ALDH3A2, ALDH2, ALDH16A1.
- Phenylpyruvate <=> L-Phenylalanine. L-Phenylalanine + 2-Oxoglutarate <=> Phenylpyruvate + L-Glutamate (R00694, EC 2.6.1.1, 2.6.1.5). Catalysed by tyrosine aminotransferase: TAT; aspartate aminotransferase, cytoplasmic: GOT1; aspartate aminotransferase, mitochondrial: GOT2.
- Vitamin D3 <=> Calcidiol. Calcidiol + [Oxidized NADPH---hemoprotein reductase] + H2O <=> Vitamin D3 + [Reduced NADPH---hemoprotein reductase] + Oxygen (R03611, EC 1.14.14.24). Catalysed by vitamin D 25-hydroxylase: 130575643.
- L-Glutamate 5-semialdehyde <=> L-Glutamate. L-Glutamate 5-semialdehyde + NADP+ + H2O <=> L-Glutamate + NADPH + H+ (R13148, EC 1.2.1.88). Catalysed by 1-pyrroline-5-carboxylate dehydrogenase: ALDH4A1 (130586082).
- D-Mannose 6-phosphate <=> 3-Deoxy-D-glycero-D-galacto-non-2-ulopyranosonate 9-phosphate. Phosphoenolpyruvate + D-Mannose 6-phosphate + H2O <=> 3-Deoxy-D-glycero-D-galacto-non-2-ulopyranosonate 9-phosphate + Orthophosphate (R11439, EC 2.5.1.132). Catalysed by sialic acid synthase: NANS.
- 3-Deoxy-D-glycero-D-galacto-non-2-ulopyranosonate <=> CMP-3-deoxy-D-glycero-D-galacto-non-2-ulopyranosonate. CTP + 3-Deoxy-D-glycero-D-galacto-non-2-ulopyranosonate <=> Diphosphate + CMP-3-deoxy-D-glycero-D-galacto-non-2-ulopyranosonate (R11441, EC 2.7.7.92). Catalysed by N-acylneuraminate/3-deoxy-D-glycero-D-galacto-nononate cytidylyltransferase: CMAS.
- UDP-glucuronate <=> UDP-D-xylose. UDP-glucuronate <=> UDP-D-xylose + CO2 (R01384, EC 4.1.1.35). Catalysed by UDP-glucuronate decarboxylase: UXS1 (130575543).
- N-Acetyl-D-glucosamine <=> N-Acetyl-D-glucosamine 6-phosphate. ATP + N-Acetyl-D-glucosamine <=> ADP + N-Acetyl-D-glucosamine 6-phosphate (R01201, EC 2.7.1.59). Catalysed by N-acetylglucosamine kinase: NAGK (130586298).
- L-Ornithine <=> Putrescine. L-Ornithine <=> Putrescine + CO2 (R00670, EC 4.1.1.17). Catalysed by ornithine decarboxylase: ODC1 (130576102).
- Lc3Cer <=> Paragloboside. UDP-D-galactose + Lc3Cer <=> UDP + Paragloboside (R05977, EC 2.4.1.275, 2.4.1.-). Catalysed by beta-1,4-galactosyltransferase 1: B4GALT1; beta-1,4-galactosyltransferase 2: B4GALT2; beta-1,4-galactosyltransferase 3: B4GALT3; beta-1,4-galactosyltransferase 4: B4GALT4 (130582236).
- Hexadecanoic acid <=> Palmitoyl-CoA. ATP + Hexadecanoic acid + CoA <=> AMP + Palmitoyl-CoA + Diphosphate (R01280, EC 6.2.1.3). Catalysed by long-chain-fatty-acid---CoA ligase: ACSL1 (130575945), ACSL4 (130578944), ACSL5 (130582098), ACSL6 (130583962), ACSL3 (130585397); long-chain-fatty-acid---CoA ligase: ACSBG1 (130575041), ACSBG2 (130585352).
- Ubiquinone + NADH + H+ => Ubiquinol + NAD+. Ubiquinone + NADH + H+ + 4 H+ <=> Ubiquinol + NAD+ + 4 H+ (R11945, EC 7.1.1.2). Catalysed by NADH-ubiquinone oxidoreductase chain 1: 130587653, ND1 (20357145); NADH-ubiquinone oxidoreductase chain 2: 130587654, ND2 (20357133); NADH-ubiquinone oxidoreductase chain 3: ND3 (20357139); NADH-ubiquinone oxidoreductase chain 4: ND4 (20357141); NADH-ubiquinone oxidoreductase chain 4L: ND4L (20357140); NADH-ubiquinone oxidoreductase chain 5: ND5 (20357142); NADH-ubiquinone oxidoreductase chain 6: ND6 (20357144); NADH dehydrogenase (ubiquinone) Fe-S protein 1: NDUFS1 (130577469); NADH dehydrogenase (ubiquinone) Fe-S protein 3: NDUFS3 (130572664); NADH dehydrogenase (ubiquinone) Fe-S protein 7: NDUFS7 (130580191); NADH dehydrogenase (ubiquinone) Fe-S protein 8: NDUFS8 (130583329); NADH dehydrogenase (ubiquinone) flavoprotein 1: NDUFV1 (130583344); NADH dehydrogenase (ubiquinone) flavoprotein 2: NDUFV2 (130575183).
- Ubiquinone + Succinate <=> Ubiquinol + Fumarate (R13223, EC 1.3.5.1). Catalysed by succinate dehydrogenase (ubiquinone) flavoprotein subunit: SDHA; succinate dehydrogenase (ubiquinone) iron-sulfur subunit: SDHB.
- D-Ribose 5-phosphate <=> 5-Phospho-alpha-D-ribose 1-diphosphate. ATP + D-Ribose 5-phosphate <=> AMP + 5-Phospho-alpha-D-ribose 1-diphosphate (R01049, EC 2.7.6.1). Catalysed by ribose-phosphate pyrophosphokinase: PRPS1 (130577305), PRPS2 (130588649).
- (Glc)3 (GlcNAc)2 (Man)9 (PP-Dol)1 + Protein asparagine <=> Dolichyl diphosphate + (Glc)3 (GlcNAc)2 (Man)9 (Asn)1. Protein asparagine + G00008 <=> Dolichyl diphosphate + G00009 (R05976, EC 2.4.99.18). Catalysed by dolichyl-diphosphooligosaccharide---protein glycosyltransferase: STT3B (130581737), STT3A (130583018); dolichyl-diphosphooligosaccharide---protein glycosyltransferase subunit 1 (ribophorin I): RPN1 (130589089); dolichyl-diphosphooligosaccharide---protein glycosyltransferase subunit 2 (ribophorin II): RPN2 (130580706); dolichyl-diphosphooligosaccharide---protein glycosyltransferase subunit DAD1/OST2: DAD1 (130586680); dolichyl-diphosphooligosaccharide---protein glycosyltransferase subunit DDOST/WBP1: DDOST (130581840).
- ADP + Orthophosphate <=> ATP + H2O. ATP + H2O <=> ADP + Orthophosphate (R00086, EC 3.6.1.15, 3.6.1.5, 3.6.1.-). Catalysed by adenosinetriphosphatase: ENTPD2 (130584222); apyrase: ENTPD3 (130577395), 130581601, 130581604, 130581605, ENTPD1 (130582294); nucleoside-triphosphatase: NTPCR (130574920).
- Malonyl-[acyl-carrier protein] + Hexadecanoyl-[acp] <=> 3-Oxostearoyl-[acp]. Hexadecanoyl-[acp] + Malonyl-[acyl-carrier protein] <=> 3-Oxostearoyl-[acp] + Acyl-carrier protein + CO2 (R07762, EC 2.3.1.179, 2.3.1.199). Catalysed by 3-oxoacyl-[acyl-carrier-protein] synthase II: OXSM; elongation of very long chain fatty acids protein 6: ELOVL6 (130576235), 130578789.
- Octanoyl-[acp] <=> Octanoic acid. Octanoyl-[acp] + H2O <=> Acyl-carrier protein + Octanoic acid (R08157, EC 3.1.2.21). Catalysed by medium-chain acyl-[acyl-carrier-protein] hydrolase: OLAH.
- Decanoyl-[acp] <=> Decanoic acid. Decanoyl-[acp] + H2O <=> Acyl-carrier protein + Decanoic acid (R08158, EC 3.1.2.21). Catalysed by medium-chain acyl-[acyl-carrier-protein] hydrolase: OLAH.
- Tetradecanoyl-[acp] <=> Tetradecanoic acid. Tetradecanoyl-[acp] + H2O <=> Acyl-carrier protein + Tetradecanoic acid (R08159, EC 3.1.2.14). Catalysed by fatty acid synthase, animal type: FASN.
- Hexadecanoyl-[acp] <=> Hexadecanoic acid. Hexadecanoyl-[acp] + H2O <=> Acyl-carrier protein + Hexadecanoic acid (R01706, EC 2.3.1.85). Catalysed by fatty acid synthase, animal type: FASN.
- Hexadecanoic acid <=> Palmitoyl-CoA. Palmitoyl-CoA + H2O <=> CoA + Hexadecanoic acid (R01274, EC 3.1.2.2, 3.1.2.22). Catalysed by acyl-coenzyme A thioesterase 1/2/4: 130573407, 130573698, 130573706, 130573711; palmitoyl-protein thioesterase: PPT1 (130584022); acyl-coenzyme A thioesterase 7: ACOT7 (130579080).
- Links Retinyl palmitate and Hexadecanoic acid + Retinol. Retinyl palmitate + H2O <=> Retinol + Hexadecanoic acid (R02368, EC 3.1.1.-). Catalysed by patatin-like phospholipase domain-containing protein 4: PNPLA4 (130588872).
- Retinol <=> Retinal. Retinol + NAD+ <=> Retinal + NADH + H+ (R02124, EC 1.1.1.1, 1.1.1.105). Catalysed by S-(hydroxymethyl)glutathione dehydrogenase / alcohol dehydrogenase: 130573834; alcohol dehydrogenase 1/7: 130573835, 130585695, 130587997; all-trans-retinol dehydrogenase (NAD+): 130573842, 130573844, 130579987; dehydrogenase/reductase SDR family member 7C: DHRS7C (130578166).
- Retinal <=> beta-Carotene. beta-Carotene + Oxygen <=> 2 Retinal (R00032, EC 1.13.11.63). Catalysed by beta-carotene 15,15'-dioxygenase: BCO1 (130577282).
- Retinal <=> Retinoate. Retinal + NAD+ + H2O <=> Retinoate + NADH + H+ (R02123, EC 1.2.1.36). Catalysed by retinal dehydrogenase: ALDH1A1 (130577341), ALDH1A3 (130578891), ALDH1A2 (130583433).
- Retinoate <=> all-trans-4-Hydroxyretinoic acid. Retinoate + [Reduced NADPH---hemoprotein reductase] + Oxygen <=> all-trans-4-Hydroxyretinoic acid + [Oxidized NADPH---hemoprotein reductase] + H2O (R08392, EC 1.14.14.1, 1.14.14.-). Catalysed by cytochrome P450 family 2 subfamily C: 130581013; cytochrome P450 family 2 subfamily W1: 130583110; cytochrome P450 family 3 subfamily A: 130575723, 130575724; cytochrome P450 family 26 subfamily A: 130582489; cytochrome P450 family 26 subfamily B: 130586032; cytochrome P450 family 26 subfamily C: 130581204.
- Retinal <=> Retinoate. Retinal + Oxygen + H2O <=> Retinoate + Hydrogen peroxide (R02125, EC 1.2.3.1). Catalysed by aldehyde oxidase: AOX1 (130579149).
- Links Retinyl ester and 11-cis-Retinol. Retinyl ester + H2O <=> 11-cis-Retinol + Fatty acid (R08388, EC 3.1.1.64). Catalysed by retinoid isomerohydrolase / lutein isomerase: RPE65 (130585487).
- 11-cis-Retinol <=> 11-cis-Retinyl palmitate. Palmitoylphosphatidylcholine + 11-cis-Retinol <=> 11-cis-Retinyl palmitate + 2-Acyl-sn-glycero-3-phosphocholine (R08389, EC 2.3.1.135). Catalysed by phosphatidylcholine-retinol O-acyltransferase: LRAT (130579290).
- Retinol <=> Retinal. Retinol + NADP+ <=> Retinal + NADPH + H+ (R08379, EC 1.1.1.300, 1.1.1.-). Catalysed by short-chain dehydrogenase/reductase 3: DHRS3 (130583467); retinol dehydrogenase 8: 130578142, RDH8 (130585976); retinol dehydrogenase 10: RDH10 (130572319); retinol dehydrogenase 12: 130574279.
- Links Retinol and Retinyl ester. Phosphatidylcholine + Retinol <=> 2-Acyl-sn-glycero-3-phosphocholine + Retinyl ester (R08387, EC 2.3.1.135). Catalysed by phosphatidylcholine-retinol O-acyltransferase: LRAT.
- CoA <=> Acyl-carrier protein. CoA + Apo-[acyl-carrier protein] <=> Adenosine 3',5'-bisphosphate + Acyl-carrier protein (R01625, EC 2.7.8.-). Catalysed by 4'-phosphopantetheinyl transferase: AASDHPPT (130577257).
- Pantetheine 4'-phosphate <=> Dephospho-CoA. Dephospho-CoA + H2O <=> Pantetheine 4'-phosphate + AMP (R03036, EC 3.6.1.9). Catalysed by ectonucleotide pyrophosphatase/phosphodiesterase family member 1/3: ENPP3 (130572588), ENPP1 (130572589).
- Acetyl-CoA <=> Malonyl-CoA. Malonyl-CoA <=> Acetyl-CoA + CO2 (R00233, EC 4.1.1.9). Catalysed by malonyl-CoA decarboxylase: MLYCD (130582964).
- Malonyl-CoA <=> Very-long-chain 3-oxoacyl-CoA. Very-long-chain acyl-CoA + Malonyl-CoA <=> Very-long-chain 3-oxoacyl-CoA + CO2 + CoA (R10825, EC 2.3.1.199). Catalysed by elongation of very long chain fatty acids protein 6: ELOVL6, 130578789; elongation of very long chain fatty acids protein 2: ELOVL2 (130576069); elongation of very long chain fatty acids protein 5: ELOVL5 (130577089); elongation of very long chain fatty acids protein 1: ELOVL1 (130589327); elongation of very long chain fatty acids protein 4: ELOVL4 (130575496), 130585189; elongation of very long chain fatty acids protein 7: ELOVL7 (130588751).
- Acetoacetyl-CoA <=> Acetoacetate. Succinyl-CoA + Acetoacetate <=> Succinate + Acetoacetyl-CoA (R00410, EC 2.8.3.5). Catalysed by 3-oxoacid CoA-transferase: OXCT1 (130572793).
- Acetoacetyl-CoA <=> Acetoacetate. ATP + Acetoacetate + CoA <=> AMP + Diphosphate + Acetoacetyl-CoA (R01357, EC 6.2.1.16). Catalysed by acetoacetyl-CoA synthetase: AACS (130580983).
- Cholesterol <=> Cholesterol sulfate. Cholesterol + Sulfate <=> Cholesterol sulfate + H2O (R08941, EC 3.1.6.2). Catalysed by steryl-sulfatase: STS (130588896).
- 3alpha,7alpha-Dihydroxy-5beta-cholestane <=> 3alpha,7alpha,12alpha-Trihydroxy-5beta-cholestane. 3alpha,7alpha-Dihydroxy-5beta-cholestane + [Reduced NADPH---hemoprotein reductase] + Oxygen <=> 3alpha,7alpha,12alpha-Trihydroxy-5beta-cholestane + [Oxidized NADPH---hemoprotein reductase] + H2O (R07204, EC 1.14.14.139). Catalysed by sterol 12-alpha-hydroxylase: 130576304.
- Episterol <=> 5,7,24(28)-Ergostatrienol. Episterol + 2 Ferrocytochrome b5 + Oxygen + 2 H+ <=> 5,7,24(28)-Ergostatrienol + 2 Ferricytochrome b5 + 2 H2O (R07505). Catalysed by Delta7-sterol 5-desaturase: SC5D.
- 24-Methylenecholesterol <=> 24-epi-Campesterol. 24-Methylenecholesterol + NADPH + H+ <=> 24-epi-Campesterol + NADP+ (R11096, EC 1.3.1.-). Catalysed by Delta24-sterol reductase: DHCR24.
- beta-Alanine <=> beta-Alanyl-L-lysine. ATP + L-Lysine + beta-Alanine <=> ADP + Orthophosphate + beta-Alanyl-L-lysine (R00910, EC 6.3.2.11). Catalysed by carnosine synthase: CARNS1 (130580074).
- beta-Alanine <=> Carnosine. ATP + L-Histidine + beta-Alanine <=> ADP + Orthophosphate + Carnosine (R01164, EC 6.3.2.11). Catalysed by carnosine synthase: CARNS1.
- Carnosine <=> beta-Alanyl-N(pi)-methyl-L-histidine. S-Adenosyl-L-methionine + Carnosine <=> S-Adenosyl-L-homocysteine + beta-Alanyl-N(pi)-methyl-L-histidine (R02144, EC 2.1.1.22). Catalysed by carnosine N-methyltransferase: CARNMT1 (130577400); carnosine N-methyltransferase: 130573794.
- beta-Alanine <=> Carnosine. Carnosine + H2O <=> beta-Alanine + L-Histidine (R01166, EC 3.4.13.18, 3.4.13.20). Catalysed by beta-Ala-His dipeptidase: CNDP1 (130573865); cytosolic nonspecific dipeptidase: CNDP2 (130573866).
- beta-Alanine + N(pi)-Methyl-L-histidine <=> beta-Alanyl-N(pi)-methyl-L-histidine. ATP + N(pi)-Methyl-L-histidine + beta-Alanine <=> ADP + Orthophosphate + beta-Alanyl-N(pi)-methyl-L-histidine (R03286, EC 6.3.2.11). Catalysed by carnosine synthase: CARNS1.
- beta-Alanine + N(pi)-Methyl-L-histidine <=> beta-Alanyl-N(pi)-methyl-L-histidine. beta-Alanyl-N(pi)-methyl-L-histidine + H2O <=> beta-Alanine + N(pi)-Methyl-L-histidine (R03288, EC 3.4.13.20). Catalysed by beta-Ala-His dipeptidase: CNDP1.
- 3-Oxopropanoate <=> beta-Alanine. beta-Alanine + 2-Oxoglutarate <=> 3-Oxopropanoate + L-Glutamate (R00908, EC 2.6.1.19). Catalysed by 4-aminobutyrate aminotransferase / (S)-3-amino-2-methylpropionate transaminase: ABAT.
- Propanoyl-CoA <=> (S)-Methylmalonyl-CoA. (S)-Methylmalonyl-CoA <=> Propanoyl-CoA + CO2 (R00923, EC 4.1.1.-). Catalysed by ethylmalonyl-CoA/methylmalonyl-CoA decarboxylase: ECHDC1 (130572133).
- Methylmalonate <=> (R)-Methylmalonyl-CoA. Methylmalonate + CoA + ATP <=> (R)-Methylmalonyl-CoA + AMP + Diphosphate (R03383, EC 6.2.1.-). Catalysed by malonyl-CoA/methylmalonyl-CoA synthetase: ACSF3 (130585892).
- Propanoyl-CoA <=> 2-Methylacetoacetyl-CoA. Propanoyl-CoA + Acetyl-CoA <=> CoA + 2-Methylacetoacetyl-CoA (R00927, EC 2.3.1.16). Catalysed by acetyl-CoA acyltransferase 2: ACAA2; acetyl-CoA acyltransferase: HADHB; acetyl-CoA acyltransferase 1: ACAA1.
- Propanoyl-CoA <=> Enzyme N6-(S-propyldihydrolipoyl)lysine. Propanoyl-CoA + Enzyme N6-(dihydrolipoyl)lysine <=> CoA + Enzyme N6-(S-propyldihydrolipoyl)lysine (R10998, EC 2.3.1.168). Catalysed by 2-oxoisovalerate dehydrogenase E2 component (dihydrolipoyl transacylase): DBT.
- L-Glutamate <=> L-Glutamine. L-Glutamine + H2O <=> L-Glutamate + Ammonia (R00256, EC 3.5.1.2). Catalysed by glutaminase: GLS (130578188).
- 2-Oxoglutaramate <=> 2-Oxoglutarate. 2-Oxoglutaramate + H2O <=> 2-Oxoglutarate + Ammonia (R00269, EC 3.5.1.3). Catalysed by omega-amidase: NIT2 (130572454).
- L-Glutamate <=> (S)-1-Pyrroline-5-carboxylate. (S)-1-Pyrroline-5-carboxylate + NAD+ + 2 H2O <=> L-Glutamate + NADH + H+ (R00707, EC 1.2.1.88). Catalysed by 1-pyrroline-5-carboxylate dehydrogenase: ALDH4A1.
- 2-Oxoglutarate <=> L-Glutamate. L-Glutamate + NAD+ + H2O <=> 2-Oxoglutarate + Ammonia + NADH + H+ (R00243, EC 1.4.1.3). Catalysed by glutamate dehydrogenase (NAD(P)+): GLUD1.
- Glycine + 2-Oxoglutarate <=> Glyoxylate + L-Glutamate. Glycine + H2O + Oxygen <=> Glyoxylate + Ammonia + Hydrogen peroxide (R00366, EC 1.4.3.3). Catalysed by D-amino-acid oxidase: DAO (130580528).
- Glyoxylate <=> Glycolate. Glycolate + NADP+ <=> Glyoxylate + NADPH + H+ (R00465, EC 1.1.1.79). Catalysed by glyoxylate/hydroxypyruvate reductase: GRHPR.
- Glyoxylate <=> (4R)-4-Hydroxy-2-oxoglutarate. (4R)-4-Hydroxy-2-oxoglutarate <=> Pyruvate + Glyoxylate (R00471, EC 4.1.3.16). Catalysed by 4-hydroxy-2-oxoglutarate aldolase: HOGA1 (130582102).
- (4R)-4-Hydroxy-2-oxoglutarate <=> L-erythro-4-Hydroxyglutamate. L-erythro-4-Hydroxyglutamate + 2-Oxoglutarate <=> (4R)-4-Hydroxy-2-oxoglutarate + L-Glutamate (R05052, EC 2.6.1.1). Catalysed by aspartate aminotransferase, cytoplasmic: GOT1; aspartate aminotransferase, mitochondrial: GOT2.
- L-erythro-4-Hydroxyglutamate <=> L-1-Pyrroline-3-hydroxy-5-carboxylate. L-1-Pyrroline-3-hydroxy-5-carboxylate + NAD+ + 2 H2O <=> L-erythro-4-Hydroxyglutamate + NADH + H+ (R04444, EC 1.2.1.88). Catalysed by 1-pyrroline-5-carboxylate dehydrogenase: ALDH4A1.
- L-erythro-4-Hydroxyglutamate <=> L-1-Pyrroline-3-hydroxy-5-carboxylate. L-1-Pyrroline-3-hydroxy-5-carboxylate + NADP+ + 2 H2O <=> L-erythro-4-Hydroxyglutamate + NADPH + H+ (R04445, EC 1.2.1.88). Catalysed by 1-pyrroline-5-carboxylate dehydrogenase: ALDH4A1.
- L-erythro-4-Hydroxyglutamate <=> L-4-Hydroxyglutamate semialdehyde. L-erythro-4-Hydroxyglutamate + NADH + H+ <=> L-4-Hydroxyglutamate semialdehyde + NAD+ + H2O (R05051, EC 1.2.1.88). Catalysed by 1-pyrroline-5-carboxylate dehydrogenase: ALDH4A1.
- L-Serine + Glyoxylate <=> Glycine + Hydroxypyruvate. L-Serine + Pyruvate <=> Hydroxypyruvate + L-Alanine (R00585, EC 2.6.1.51). Catalysed by alanine-glyoxylate transaminase / serine-glyoxylate transaminase / serine-pyruvate transaminase: AGXT.
- Pyridoxine <=> Pyridoxine phosphate. ATP + Pyridoxine <=> ADP + Pyridoxine phosphate (R01909, EC 2.7.1.35). Catalysed by pyridoxine kinase: PDXK (130581030).
- Pyridoxine <=> Pyridoxine phosphate. Pyridoxine + Orthophosphate <=> Pyridoxine phosphate + H2O (R01911, EC 3.1.3.74). Catalysed by pyridoxal phosphatase: PDXP (130585856); pyridoxal phosphate phosphatase PHOSPHO2: PHOSPHO2 (130576790).
- Hydroxypyruvate <=> 2-Hydroxy-3-oxopropanoate (R01394, EC 5.3.1.22). Catalysed by hydroxypyruvate isomerase: HYI (130589326).
- Glycine <=> L-2-Amino-3-oxobutanoic acid. Acetyl-CoA + Glycine <=> CoA + L-2-Amino-3-oxobutanoic acid (R00371, EC 2.3.1.29). Catalysed by glycine C-acetyltransferase: GCAT (130587153).
- L-Threonine <=> L-2-Amino-3-oxobutanoic acid. L-Threonine + NAD+ <=> L-2-Amino-3-oxobutanoic acid + NADH + H+ (R01465, EC 1.1.1.103). Catalysed by threonine 3-dehydrogenase: 130585685.
- L-Aspartate <=> N-Acetyl-L-aspartate. Acetyl-CoA + L-Aspartate <=> CoA + N-Acetyl-L-aspartate (R00487, EC 2.3.1.17). Catalysed by aspartate N-acetyltransferase: ASPNAT (130578155).
- L-Aspartate <=> N-Acetyl-L-aspartate. N-Acetyl-L-aspartate + H2O <=> Acetate + L-Aspartate (R00488, EC 3.5.1.15). Catalysed by aspartoacylase: ASPA (130576939).
- D-Aspartate <=> Oxaloacetate. D-Aspartate + H2O + Oxygen <=> Oxaloacetate + Ammonia + Hydrogen peroxide (R00359, EC 1.4.3.1). Catalysed by D-aspartate oxidase: DDO (130589048).
- Acetate <=> Acetyl-CoA. Acetyl-CoA + H2O <=> CoA + Acetate (R00227, EC 3.1.2.1). Catalysed by acetyl-CoA hydrolase: ACOT12 (130583972).
- Acetate <=> Acetyl adenylate. ATP + Acetate <=> Diphosphate + Acetyl adenylate (R00316, EC 6.2.1.1). Catalysed by acetyl-CoA synthetase: 130576450, ACSS1, ACSS2.
- Acetyl adenylate <=> Acetyl-CoA. Acetyl adenylate + CoA <=> AMP + Acetyl-CoA (R00236, EC 6.2.1.1). Catalysed by acetyl-CoA synthetase: 130576450, ACSS1, ACSS2.
- Acetaldehyde <=> Acetate. Acetaldehyde + NAD+ + H2O <=> Acetate + NADH + H+ (R00710, EC 1.2.1.3). Catalysed by aldehyde dehydrogenase (NAD+): ALDH3A2, ALDH2, ALDH16A1; aldehyde dehydrogenase family 9 member A1: ALDH9A1; aldehyde dehydrogenase family 7 member A1: ALDH7A1.
- Acetaldehyde <=> Acetate. Acetaldehyde + NADP+ + H2O <=> Acetate + NADPH + H+ (R00711, EC 1.2.1.5). Catalysed by aldehyde dehydrogenase (NAD(P)+): 130583327, 130583330.
- Pyruvate <=> (R)-Lactate. (R)-Lactate + 2 Ferricytochrome c <=> Pyruvate + 2 Ferrocytochrome c + 2 H+ (R00197, EC 1.1.2.4). Catalysed by D-lactate dehydrogenase (cytochrome): LDHD (130579573).
- Acetyl phosphate <=> Acetate. Acetyl phosphate + H2O <=> Acetate + Orthophosphate (R00317, EC 3.6.1.7). Catalysed by acylphosphatase: ACYP1 (130578485), ACYP2 (130583012).
- Pyruvate <=> Acetyl-CoA. Pyruvate + CoA + NAD+ <=> Acetyl-CoA + CO2 + NADH + H+ (R00209, EC 1.2.1.104). Catalysed by pyruvate dehydrogenase E1 component subunit alpha: 130587884, 130587886; pyruvate dehydrogenase E1 component subunit beta: PDHB (130589159); dihydrolipoyl dehydrogenase: 130575847; pyruvate dehydrogenase E2 component (dihydrolipoyllysine-residue acetyltransferase): DLAT (130585564).
- Pyruvate <=> (S)-Lactate. (S)-Lactate + NAD+ <=> Pyruvate + NADH + H+ (R00703, EC 1.1.1.27). Catalysed by L-lactate dehydrogenase: 130575396, LDHB (130576129).
- Pyruvate <=> L-Cysteine. L-Cysteine + H2O <=> Hydrogen sulfide + Pyruvate + Ammonia (R00782, EC 4.4.1.1, 4.4.1.13). Catalysed by kynurenine---oxoglutarate transaminase / cysteine-S-conjugate beta-lyase / glutamine---phenylpyruvate transaminase: KYAT3; cystathionine gamma-lyase: CTH.
- L-Cystine <=> Thiocysteine. L-Cystine + H2O <=> Pyruvate + Ammonia + Thiocysteine (R02408, EC 4.4.1.1, 4.4.1.13). Catalysed by kynurenine---oxoglutarate transaminase / cysteine-S-conjugate beta-lyase / glutamine---phenylpyruvate transaminase: KYAT3; cystathionine gamma-lyase: CTH.
- L-Cysteate <=> 3-Sulfopyruvate. L-Cysteate + 2-Oxoglutarate <=> 3-Sulfopyruvate + L-Glutamate (R02433, EC 2.6.1.1). Catalysed by aspartate aminotransferase, cytoplasmic: GOT1; aspartate aminotransferase, mitochondrial: GOT2.
- Pyruvate <=> Mercaptopyruvate. Mercaptopyruvate + Thioredoxin <=> Hydrogen sulfide + Pyruvate + Thioredoxin disulfide (R03105, EC 2.8.1.2). Catalysed by thiosulfate/3-mercaptopyruvate sulfurtransferase: MPST (130586716), TST (130586733).
- Mercaptopyruvate <=> L-Cysteine. L-Cysteine + 2-Oxoglutarate <=> Mercaptopyruvate + L-Glutamate (R00895, EC 2.6.1.3). Catalysed by cysteine transaminase: CISD1 (130585245).
- 3-Sulfinylpyruvate <=> 3-Sulfino-L-alanine. 3-Sulfino-L-alanine + 2-Oxoglutarate <=> 3-Sulfinylpyruvate + L-Glutamate (R02619, EC 2.6.1.1). Catalysed by aspartate aminotransferase, cytoplasmic: GOT1; aspartate aminotransferase, mitochondrial: GOT2.
- 3-Sulfino-L-alanine <=> L-Cysteine. L-Cysteine + Oxygen <=> 3-Sulfino-L-alanine (R00893, EC 1.13.11.20). Catalysed by cysteine dioxygenase: CDO1 (130577175).
- L-Cysteine + [Enzyme]-cysteine <=> [Enzyme]-S-sulfanylcysteine. [Enzyme]-cysteine + L-Cysteine <=> [Enzyme]-S-sulfanylcysteine + L-Alanine (R07460, EC 2.8.1.7). Catalysed by cysteine desulfurase: NFS1 (130585385).
- 3-Sulfino-L-alanine <=> Hypotaurine. 3-Sulfino-L-alanine <=> Hypotaurine + CO2 (R02466, EC 4.1.1.15, 4.1.1.29). Catalysed by glutamate decarboxylase: GAD1, GAD2; sulfinoalanine decarboxylase / aspartate 1-decarboxylase: GADL1, 130587082.
- Taurine <=> L-Cysteate. L-Cysteate <=> Taurine + CO2 (R01682, EC 4.1.1.15, 4.1.1.29). Catalysed by glutamate decarboxylase: GAD1, GAD2; sulfinoalanine decarboxylase / aspartate 1-decarboxylase: GADL1, 130587082.
- Hypotaurine <=> Taurine. Hypotaurine + NADPH + H+ + Oxygen <=> Taurine + NADP+ + H2O (R12959, EC 1.8.1.-). Catalysed by dimethylaniline monooxygenase (N-oxide forming) / hypotaurine monooxygenase: 130577418, 130577419, 130577436.
- Mercaptopyruvate <=> L-Cysteine. L-Cysteine + 2-Oxoglutarate <=> Mercaptopyruvate + Glutamate (R00896, EC 2.6.1.1). Catalysed by aspartate aminotransferase, cytoplasmic: GOT1; aspartate aminotransferase, mitochondrial: GOT2.
- Phosphoenolpyruvate <=> Pyruvate. Nucleoside triphosphate + Pyruvate <=> NDP + Phosphoenolpyruvate (R02320, EC 2.7.1.40). Catalysed by pyruvate kinase: PKM.
- Oxaloacetate <=> L-Aspartate. L-Aspartate + H2O + Oxygen <=> Oxaloacetate + Ammonia + Hydrogen peroxide (R00357, EC 1.4.3.2). Catalysed by L-amino-acid oxidase: IL4I1.
- 2-Oxoglutarate <=> Succinyl-CoA. 2-Oxoglutarate + CoA + NAD+ <=> Succinyl-CoA + CO2 + NADH + H+ (R08549, EC 1.2.1.105). Catalysed by 2-oxoglutarate dehydrogenase E1 component: OGDHL, 130585277; dihydrolipoyl dehydrogenase: 130575847; 2-oxoglutarate dehydrogenase E2 component (dihydrolipoamide succinyltransferase): DLST.
- D-Glutamate <=> D-Glutamine. D-Glutamine + H2O <=> D-Glutamate + Ammonia (R01579, EC 3.5.1.2). Catalysed by glutaminase: GLS.
- D-Glutamate <=> 5-Oxo-D-proline. D-Glutamate <=> 5-Oxo-D-proline + H2O (R01583, EC 4.2.1.48). Catalysed by D-glutamate cyclase: DGLUCY (130576164).
- trans,trans-Farnesyl diphosphate <=> Squalene. 2 trans,trans-Farnesyl diphosphate + NADPH + H+ <=> Squalene + 2 Diphosphate + NADP+ (R06223, EC 2.5.1.21). Catalysed by farnesyl-diphosphate farnesyltransferase: FDFT1.
- Lanosterol <=> 4,4-Dimethyl-5alpha-cholesta-8,14,24-trien-3beta-ol. Lanosterol + 6 Reduced ferredoxin + 6 H+ + 3 Oxygen <=> 4,4-Dimethyl-5alpha-cholesta-8,14,24-trien-3beta-ol + Formate + 6 Oxidized ferredoxin + 4 H2O (R12323, EC 1.14.15.36). Catalysed by sterol 14alpha-demethylase: 130582317.
- Desmosterol <=> Cholesterol. Cholesterol + NADP+ <=> Desmosterol + H+ + NADPH (R01457, EC 1.3.1.72). Catalysed by Delta24-sterol reductase: DHCR24.
- 7-Dehydrodesmosterol <=> 7-Dehydrocholesterol. 7-Dehydrodesmosterol + NADPH + H+ <=> 7-Dehydrocholesterol + NADP+ (R07507, EC 1.3.1.72). Catalysed by Delta24-sterol reductase: DHCR24.
- Lathosterol <=> 5alpha-Cholesta-7,24-dien-3beta-ol. Lathosterol + NADP+ <=> 5alpha-Cholesta-7,24-dien-3beta-ol + NADPH + H+ (R05703, EC 1.3.1.72). Catalysed by Delta24-sterol reductase: DHCR24.

This pathway is Metabolic pathways - Malurus melanocephalus (red-backed fairy wren).
KEGG pathway mmea01100
